Pathway: Nucleotide metabolism - Parasphingorhabdus halotolerans
KEGG pathway phao01232
Organism: Parasphingorhabdus halotolerans (Prokaryotes > Bacteria > Alphaproteobacteria > Parasphingorhabdus)
The steps and any description are KEGG's general ones. This genome's genes are matched to them by orthology.
Class: Pathway map

[Deoxyribonucleotide biosynthesis, ADP/GDP/CDP/UDP => dATP/dGTP/dCTP/dUTP (module M00053, complete in this genome)]
1. ADP => dADP. dADP + Thioredoxin disulfide + H2O <=> Thioredoxin + ADP (R02017, EC 1.17.4.1). Catalysed by ribonucleoside-diphosphate reductase alpha chain: HF685_07090; ribonucleoside-diphosphate reductase beta chain: HF685_07085.
2. dADP <=> dATP. ATP + dADP <=> ADP + dATP (R01137, EC 2.7.4.6). Catalysed by nucleoside-diphosphate kinase: ndk (HF685_15830).
3. New starting compound: GDP => dGDP. dGDP + Thioredoxin disulfide + H2O <=> GDP + Thioredoxin (R02019, EC 1.17.4.1). Catalysed by ribonucleoside-diphosphate reductase alpha chain: HF685_07090; ribonucleoside-diphosphate reductase beta chain: HF685_07085.
4. dGDP <=> dGTP. ATP + dGDP <=> ADP + dGTP (R01857, EC 2.7.4.6). Catalysed by nucleoside-diphosphate kinase: ndk.
5. New starting compound: CDP => dCDP. dCDP + Thioredoxin disulfide + H2O <=> Thioredoxin + CDP (R02024, EC 1.17.4.1). Catalysed by ribonucleoside-diphosphate reductase alpha chain: HF685_07090; ribonucleoside-diphosphate reductase beta chain: HF685_07085.
6. dCDP <=> dCTP. ATP + dCDP <=> ADP + dCTP (R02326, EC 2.7.4.6). Catalysed by nucleoside-diphosphate kinase: ndk.
7. New starting compound: UDP <=> dUDP. dUDP + Thioredoxin disulfide + H2O <=> Thioredoxin + UDP (R02018, EC 1.17.4.1). Catalysed by ribonucleoside-diphosphate reductase alpha chain: HF685_07090; ribonucleoside-diphosphate reductase beta chain: HF685_07085.
8. dUDP <=> dUTP. ATP + dUDP <=> ADP + dUTP (R02331, EC 2.7.4.6). Catalysed by nucleoside-diphosphate kinase: ndk.

[Pyrimidine deoxyribonucleotide biosynthesis, UDP => dTTP (module M00938, complete in this genome)]
1. UDP <=> dUDP. Reaction R02018 (HF685_07090, HF685_07085), as in step 7 of module M00053.
2. dUDP <=> dUTP. Reaction R02331 (ndk), as in step 8 of module M00053.
3. dUTP => dUMP. dUTP + H2O <=> dUMP + Diphosphate (R02100, EC 3.6.1.23). Catalysed by dUTP diphosphatase: dut (HF685_09275).
4. dUMP => dTMP. dUMP + 5,10-Methylenetetrahydrofolate <=> Dihydrofolate + dTMP (R02101, EC 2.1.1.45). Catalysed by thymidylate synthase: thyA (HF685_01000).
5. dTMP => dTDP. ATP + dTMP <=> ADP + dTDP (R02094, EC 2.7.4.9). Catalysed by dTMP kinase: tmk (HF685_02050).
6. dTDP <=> dTTP. ATP + dTDP <=> ADP + dTTP (R02093, EC 2.7.4.6). Catalysed by nucleoside-diphosphate kinase: ndk.

[Guanine ribonucleotide biosynthesis, IMP => GDP,GTP (module M00050, complete in this genome)]
1. IMP => Xanthosine 5'-phosphate. IMP + NAD+ + H2O <=> Xanthosine 5'-phosphate + NADH + H+ (R01130, EC 1.1.1.205). Catalysed by IMP dehydrogenase: guaB (HF685_00255).
2. Xanthosine 5'-phosphate => GMP. ATP + Xanthosine 5'-phosphate + Ammonia <=> AMP + Diphosphate + GMP (R01230, EC 6.3.5.2). Catalysed by GMP synthase (glutamine-hydrolysing): guaA (HF685_08680). Alternatively: ATP + Xanthosine 5'-phosphate + L-Glutamine + H2O <=> AMP + Diphosphate + GMP + L-Glutamate (R01231, EC 6.3.5.2). Catalysed by GMP synthase (glutamine-hydrolysing): guaA.
3. GMP <=> GDP. ATP + GMP <=> ADP + GDP (R00332, EC 2.7.4.8). Catalysed by guanylate kinase: gmk (HF685_05750).
4. GDP <=> GTP. ATP + GDP <=> ADP + GTP (R00330, EC 2.7.4.6). Catalysed by nucleoside-diphosphate kinase: ndk.

[Adenine ribonucleotide biosynthesis, IMP => ADP,ATP (module M00049, complete in this genome)]
1. IMP => N6-(1,2-Dicarboxyethyl)-AMP. GTP + IMP + L-Aspartate <=> GDP + Orthophosphate + N6-(1,2-Dicarboxyethyl)-AMP (R01135, EC 6.3.4.4). Catalysed by adenylosuccinate synthase: HF685_09795.
2. N6-(1,2-Dicarboxyethyl)-AMP => AMP. N6-(1,2-Dicarboxyethyl)-AMP <=> Fumarate + AMP (R01083, EC 4.3.2.2). Catalysed by adenylosuccinate lyase: HF685_00470.
3. AMP <=> ADP. ATP + AMP <=> 2 ADP (R00127, EC 2.7.4.3). Catalysed by adenylate kinase: HF685_07890.
4. ADP <=> ATP. ATP + NDP <=> ADP + Nucleoside triphosphate (R00331, EC 2.7.4.6). Catalysed by nucleoside-diphosphate kinase: ndk.

[Adenine ribonucleotide degradation, AMP => Urate (module M00958, partly present)]
1. AMP => IMP. Reaction R00181. No gene is listed for this step.
2. IMP => Inosine. IMP + H2O <=> Inosine + Orthophosphate (R01126, EC 3.1.3.5). Catalysed by 5'/3'-nucleotidase: surE (HF685_14625).
3. From the substrate of step 1: AMP => Adenosine. AMP + H2O <=> Adenosine + Orthophosphate (R00183, EC 3.1.3.5). Catalysed by 5'/3'-nucleotidase: surE.
4. Adenosine => Inosine. Adenosine + H2O <=> Inosine + Ammonia (R01560, EC 3.5.4.4). Catalysed by purine-nucleoside/S-methyl-5'-thioadenosine phosphorylase / adenosine deaminase: pgeF (HF685_05180).
5. Inosine <=> Hypoxanthine. Inosine + Orthophosphate <=> Hypoxanthine + alpha-D-Ribose 1-phosphate (R01863, EC 2.4.2.1). Catalysed by purine-nucleoside/S-methyl-5'-thioadenosine phosphorylase / adenosine deaminase: pgeF.
6. Hypoxanthine => Xanthine. Hypoxanthine + NAD+ + H2O <=> Xanthine + NADH + H+ (R01768, EC 1.17.1.4). Catalysed by xanthine dehydrogenase molybdenum-binding subunit: HF685_09615.
7. Xanthine => Urate. Xanthine + NAD+ + H2O <=> Urate + NADH + H+ (R02103, EC 1.17.1.4). Catalysed by xanthine dehydrogenase molybdenum-binding subunit: HF685_09615.

[Pyrimidine ribonucleotide biosynthesis, UMP => UDP/UTP,CDP/CTP (module M00052, partly present)]
1. UMP <=> UDP. Reaction R00158. No gene is listed for this step.
2. UDP <=> UTP. ATP + UDP <=> ADP + UTP (R00156, EC 2.7.4.6). Catalysed by nucleoside-diphosphate kinase: ndk.
3. UTP => CTP. ATP + UTP + Ammonia <=> ADP + Orthophosphate + CTP (R00571, EC 6.3.4.2). Catalysed by CTP synthase: HF685_01315. Alternatively: ATP + UTP + L-Glutamine + H2O <=> ADP + Orthophosphate + CTP + L-Glutamate (R00573, EC 6.3.4.2). Catalysed by CTP synthase: HF685_01315.
4. CTP <=> CDP. ATP + CDP <=> ADP + CTP (R00570, EC 2.7.4.6). Catalysed by nucleoside-diphosphate kinase: ndk.

[Guanine ribonucleotide degradation, GMP => Urate (module M00959, partly present)]
1. GMP => Guanosine. GMP + H2O <=> Guanosine + Orthophosphate (R01227, EC 3.1.3.5). Catalysed by 5'/3'-nucleotidase: surE.
2. Guanosine <=> Guanine. Guanosine + Orthophosphate <=> Guanine + alpha-D-Ribose 1-phosphate (R02147, EC 2.4.2.1). Catalysed by purine-nucleoside/S-methyl-5'-thioadenosine phosphorylase / adenosine deaminase: pgeF.
3. Guanine => Xanthine. Reaction R01676. No gene is listed for this step.
4. Xanthine => Urate. Reaction R02103 (HF685_09615), as in step 7 of module M00958.

[Further reactions]
* AMP => Adenine. AMP + H2O <=> Adenine + D-Ribose 5-phosphate (R00182, EC 3.2.2.4). Catalysed by AMP nucleosidase: HF685_15145.
* Adenine <=> AMP. AMP + Diphosphate <=> Adenine + 5-Phospho-alpha-D-ribose 1-diphosphate (R00190, EC 2.4.2.7). Catalysed by adenine phosphoribosyltransferase: HF685_13040.
* dGMP => Deoxyguanosine. dGMP + H2O <=> Deoxyguanosine + Orthophosphate (R01968, EC 3.1.3.5). Catalysed by 5'/3'-nucleotidase: surE.
* dGMP <=> dGDP. ATP + dGMP <=> ADP + dGDP (R02090, EC 2.7.4.8). Catalysed by guanylate kinase: gmk.
* UMP => Uridine. UMP + H2O <=> Uridine + Orthophosphate (R00963, EC 3.1.3.5). Catalysed by 5'/3'-nucleotidase: surE.
* Uridine => UMP. ATP + Uridine <=> ADP + UMP (R00964, EC 2.7.1.48). Catalysed by uridine kinase: udk (HF685_05135).
* Uridine => UMP. GTP + Uridine <=> GDP + UMP (R00968, EC 2.7.1.48). Catalysed by uridine kinase: udk.
* CMP => Cytidine. CMP + H2O <=> Cytidine + Orthophosphate (R00511, EC 3.1.3.5). Catalysed by 5'/3'-nucleotidase: surE.
* Cytidine => CMP. ATP + Cytidine <=> ADP + CMP (R00513, EC 2.7.1.48). Catalysed by uridine kinase: udk.
* CMP <=> CDP. ATP + CMP <=> ADP + CDP (R00512, EC 2.7.4.25). Catalysed by CMP/dCMP kinase: HF685_05855.
* Cytidine => CMP. GTP + Cytidine <=> GDP + CMP (R00517, EC 2.7.1.48). Catalysed by uridine kinase: udk.
* dUMP => dUDP. ATP + dUMP <=> ADP + dUDP (R02098, EC 2.7.4.9). Catalysed by dTMP kinase: tmk.
* dUMP => Deoxyuridine. dUMP + H2O <=> Deoxyuridine + Orthophosphate (R02102, EC 3.1.3.5). Catalysed by 5'/3'-nucleotidase: surE.
* Deoxyuridine => dUMP. ATP + Deoxyuridine <=> ADP + dUMP (R02099, EC 2.7.1.21). Catalysed by thymidine kinase: HF685_04390.
* dCMP => Deoxycytidine. dCMP + H2O <=> Deoxycytidine + Orthophosphate (R01664, EC 3.1.3.5). Catalysed by 5'/3'-nucleotidase: surE.
* dCMP <=> dCDP. ATP + dCMP <=> ADP + dCDP (R01665, EC 2.7.4.25). Catalysed by CMP/dCMP kinase: HF685_05855.
* dCTP => dUTP. dCTP + H2O <=> dUTP + Ammonia (R02325, EC 3.5.4.13). Catalysed by dCTP deaminase: HF685_04010.
* dTMP => Thymidine. dTMP + H2O <=> Thymidine + Orthophosphate (R01569, EC 3.1.3.5). Catalysed by 5'/3'-nucleotidase: surE.
* Thymidine => dTMP. ATP + Thymidine <=> ADP + dTMP (R01567, EC 2.7.1.21). Catalysed by thymidine kinase: HF685_04390.
* dTTP => dTMP. dTTP + H2O <=> dTMP + Diphosphate (R11323, EC 3.6.1.9, 3.6.1.-). Catalysed by nucleoside triphosphate diphosphatase: mazG (HF685_02015); nucleoside triphosphate pyrophosphatase: maf (HF685_07035), maf (HF685_10555).
* Adenosine <=> Adenine. Adenosine + Orthophosphate <=> Adenine + alpha-D-Ribose 1-phosphate (R01561, EC 2.4.2.1). Catalysed by purine-nucleoside/S-methyl-5'-thioadenosine phosphorylase / adenosine deaminase: pgeF.
* Xanthosine 5'-phosphate => Xanthosine. Xanthosine 5'-phosphate + H2O <=> Xanthosine + Orthophosphate (R02719, EC 3.1.3.5). Catalysed by 5'/3'-nucleotidase: surE.
* ATP => AMP. ATP + H2O <=> AMP + Diphosphate (R00087, EC 3.6.1.9). Catalysed by nucleoside triphosphate diphosphatase: mazG.
* GTP => GMP. GTP + H2O <=> GMP + Diphosphate (R00426, EC 3.6.1.9). Catalysed by nucleoside triphosphate diphosphatase: mazG.
* UTP => UMP. UTP + H2O <=> UMP + Diphosphate (R00662, EC 3.6.1.9, 3.6.1.-). Catalysed by nucleoside triphosphate diphosphatase: mazG; nucleoside triphosphate pyrophosphatase: maf.
* CTP => CMP. CTP + H2O <=> CMP + Diphosphate (R00515, EC 3.6.1.9, 3.6.1.-). Catalysed by nucleoside triphosphate diphosphatase: mazG; nucleoside triphosphate pyrophosphatase: maf.
* XTP => Xanthosine 5'-phosphate. XTP + H2O <=> Xanthosine 5'-phosphate + Diphosphate (R02720, EC 3.6.1.66). Catalysed by XTP/dITP diphosphohydrolase: rdgB (HF685_06490).
* dIDP <=> dITP. ATP + dIDP <=> ADP + dITP (R03530, EC 2.7.4.6). Catalysed by nucleoside-diphosphate kinase: ndk.
* dITP => 2'-Deoxyinosine 5'-phosphate. dITP + H2O <=> 2'-Deoxyinosine 5'-phosphate + Diphosphate (R03531, EC 3.6.1.66). Catalysed by XTP/dITP diphosphohydrolase: rdgB.
* 2'-Deoxyinosine 5'-phosphate => Deoxyinosine. 2'-Deoxyinosine 5'-phosphate + H2O <=> Deoxyinosine + Orthophosphate (R12958, EC 3.1.3.5). Catalysed by 5'/3'-nucleotidase: surE.
* IDP <=> ITP. ATP + IDP <=> ADP + ITP (R00722, EC 2.7.4.6). Catalysed by nucleoside-diphosphate kinase: ndk.
* dAMP <=> dADP. ATP + dAMP <=> ADP + dADP (R01547, EC 2.7.4.3). Catalysed by adenylate kinase: HF685_07890.
* dAMP => Deoxyadenosine. dAMP + H2O <=> Deoxyadenosine + Orthophosphate (R02088, EC 3.1.3.5). Catalysed by 5'/3'-nucleotidase: surE.

[Modules complete in this genome]
* Adenine ribonucleotide biosynthesis, IMP => ADP,ATP (M00049)
* Guanine ribonucleotide biosynthesis, IMP => GDP,GTP (M00050)
* Deoxyribonucleotide biosynthesis, ADP/GDP/CDP/UDP => dATP/dGTP/dCTP/dUTP (M00053)
* Pyrimidine deoxyribonucleotide biosynthesis, UDP => dTTP (M00938)
